Amino sugar and nucleotide sugar metabolism - Francisella tularensis subsp. holarctica FTT_1
KEGG pathway ftc00520
Organism: Francisella tularensis subsp. holarctica FTT_1 (Prokaryotes > Bacteria > other Gammaproteobacteria > Francisella)
The steps and any description are KEGG's general ones. This genome's genes are matched to them by orthology.
Class: Metabolism > Glycan biosynthesis and metabolism

## UDP-MurNAc biosynthesis, Fru-6P => UDP-MurNAc (module M00995, complete in this genome)
(1) D-Fructose 6-phosphate => D-Glucosamine 6-phosphate. L-Glutamine + D-Fructose 6-phosphate <=> L-Glutamate + D-Glucosamine 6-phosphate (R00768, EC 2.6.1.16). Catalysed by glutamine---fructose-6-phosphate transaminase (isomerizing): DA46_1943, glmS (DA46_241).
(2) D-Glucosamine 6-phosphate <=> alpha-D-Glucosamine 1-phosphate. alpha-D-Glucosamine 1-phosphate <=> D-Glucosamine 6-phosphate (R02060, EC 5.4.2.10). Catalysed by phosphoglucosamine mutase: glmM (DA46_944).
(3) alpha-D-Glucosamine 1-phosphate => N-Acetyl-alpha-D-glucosamine 1-phosphate. Acetyl-CoA + alpha-D-Glucosamine 1-phosphate <=> CoA + N-Acetyl-alpha-D-glucosamine 1-phosphate (R05332, EC 2.3.1.157). Catalysed by bifunctional UDP-N-acetylglucosamine pyrophosphorylase / glucosamine-1-phosphate N-acetyltransferase: glmU (DA46_242).
(4) N-Acetyl-alpha-D-glucosamine 1-phosphate => UDP-N-acetyl-alpha-D-glucosamine. UTP + N-Acetyl-alpha-D-glucosamine 1-phosphate <=> Diphosphate + UDP-N-acetyl-alpha-D-glucosamine (R00416, EC 2.7.7.23). Catalysed by bifunctional UDP-N-acetylglucosamine pyrophosphorylase / glucosamine-1-phosphate N-acetyltransferase: glmU.
(5) UDP-N-acetyl-alpha-D-glucosamine => UDP-N-acetyl-3-(1-carboxyvinyl)-D-glucosamine. Phosphoenolpyruvate + UDP-N-acetyl-alpha-D-glucosamine <=> UDP-N-acetyl-3-(1-carboxyvinyl)-D-glucosamine + Orthophosphate (R00660, EC 2.5.1.7). Catalysed by UDP-N-acetylglucosamine 1-carboxyvinyltransferase: DA46_291.
(6) UDP-N-acetyl-3-(1-carboxyvinyl)-D-glucosamine => UDP-N-acetylmuramate. UDP-N-acetylmuramate + NAD+ <=> UDP-N-acetyl-3-(1-carboxyvinyl)-D-glucosamine + NADH + H+ (R03191, EC 1.3.1.98). Catalysed by UDP-N-acetylmuramate dehydrogenase: murB (DA46_292). Alternatively: UDP-N-acetylmuramate + NADP+ <=> UDP-N-acetyl-3-(1-carboxyvinyl)-D-glucosamine + NADPH + H+ (R03192, EC 1.3.1.98). Catalysed by UDP-N-acetylmuramate dehydrogenase: murB.

## UDP-Glc biosynthesis, Glc => UDP-Glc (module M00549, complete in this genome)
(1) alpha-D-Glucose => alpha-D-Glucose 6-phosphate. ATP + alpha-D-Glucose <=> ADP + alpha-D-Glucose 6-phosphate (R01786, EC 2.7.1.2). Catalysed by glucokinase: glk (DA46_302); glucokinase: DA46_1221, DA46_1496.
(2) alpha-D-Glucose 6-phosphate <=> D-Glucose 1-phosphate. D-Glucose 1-phosphate <=> alpha-D-Glucose 6-phosphate (R00959, EC 5.4.2.2). Catalysed by phosphoglucomutase: DA46_211.
(3) D-Glucose 1-phosphate <=> UDP-glucose. UTP + D-Glucose 1-phosphate <=> Diphosphate + UDP-glucose (R00289, EC 2.7.7.9). Catalysed by UTP--glucose-1-phosphate uridylyltransferase: galU (DA46_1410).

## GDP-Man biosynthesis, Fru-6P => GDP-Man (module M01000, complete in this genome)
(1) D-Fructose 6-phosphate <=> D-Mannose 6-phosphate. D-Mannose 6-phosphate <=> D-Fructose 6-phosphate (R00772, EC 5.3.1.8). Catalysed by mannose-6-phosphate isomerase: DA46_323.
(2) D-Mannose 6-phosphate <=> D-Mannose 1-phosphate (R01818, EC 5.4.2.8). Catalysed by phosphomannomutase: DA46_73.
(3) D-Mannose 1-phosphate <=> GDP-mannose. GTP + D-Mannose 1-phosphate <=> Diphosphate + GDP-mannose (R00885, EC 2.7.7.13). Catalysed by mannose-1-phosphate guanylyltransferase: DA46_74.

## UDP-Gal biosynthesis, Gal => UDP-Gal (module M00554, complete in this genome)
(1) alpha-D-Galactose => alpha-D-Galactose 1-phosphate. ATP + alpha-D-Galactose <=> ADP + alpha-D-Galactose 1-phosphate (R01092, EC 2.7.1.6). Catalysed by galactokinase: galK (DA46_1360).
(2) alpha-D-Galactose 1-phosphate <=> UDP-alpha-D-galactose. UDP-glucose + alpha-D-Galactose 1-phosphate <=> D-Glucose 1-phosphate + UDP-alpha-D-galactose (R00955, EC 2.7.7.12). Catalysed by UDPglucose--hexose-1-phosphate uridylyltransferase: galT (DA46_1362).

## Further reactions
UDP-glucose <=> UDP-alpha-D-galactose (R00291, EC 5.1.3.2). Catalysed by UDP-glucose 4-epimerase: galE (DA46_1320).
UDP-N-acetyl-alpha-D-glucosamine <=> UDP-N-acetyl-D-galactosamine (R00418, EC 5.1.3.7). Catalysed by UDP-N-acetylglucosamine/UDP-N-acetyl-alpha-D-glucosaminouronate 4-epimerase: DA46_86.
Chitin => N-Acetyl-D-glucosamine. Chitin + H2O <=> N-Acetyl-D-glucosamine + Chitin (R01206, EC 3.2.1.14). Catalysed by chitinase: DA46_1230, DA46_643.
N-Acetyl-D-glucosamine 6-phosphate => D-Glucosamine 6-phosphate. N-Acetyl-D-glucosamine 6-phosphate + H2O <=> D-Glucosamine 6-phosphate + Acetate (R02059, EC 3.5.1.25). Catalysed by N-acetylglucosamine-6-phosphate deacetylase: nagA (DA46_2028).
Chitin => Chitobiose. Chitin + H2O <=> Chitobiose + Chitin (R02334, EC 3.2.1.14). Catalysed by chitinase: DA46_1230, DA46_643.
Chitobiose => N-Acetyl-D-glucosamine. Chitobiose + H2O <=> 2 N-Acetyl-D-glucosamine (R00022, EC 3.2.1.52). Catalysed by beta-N-acetylhexosaminidase: DA46_143, DA46_1490.
N-Acetylmuramic acid 6-phosphate <=> N-Acetyl-D-glucosamine 6-phosphate. (R)-Lactate + N-Acetyl-D-glucosamine 6-phosphate <=> N-Acetylmuramic acid 6-phosphate + H2O (R08555, EC 4.2.1.126). Catalysed by N-acetylmuramic acid 6-phosphate etherase: murQ (DA46_411).
alpha-D-Glucose 6-phosphate <=> beta-D-Fructose 6-phosphate (R02740, EC 5.3.1.9). Catalysed by glucose-6-phosphate isomerase: pgi (DA46_1276).
alpha-D-Glucose 6-phosphate <=> D-Fructose 6-phosphate (R13199, EC 5.3.1.9). Catalysed by glucose-6-phosphate isomerase: pgi.
D-Glucose 1-phosphate <=> ADP-glucose. ATP + D-Glucose 1-phosphate <=> Diphosphate + ADP-glucose (R00948, EC 2.7.7.27). Catalysed by glucose-1-phosphate adenylyltransferase: glgC (DA46_210).
D-Glucose 1-phosphate => dTDP-glucose. dTTP + D-Glucose 1-phosphate <=> Diphosphate + dTDP-glucose (R02328, EC 2.7.7.24). Catalysed by glucose-1-phosphate thymidylyltransferase: rfbA (DA46_78).
D-Fructose => D-Fructose 6-phosphate. ATP + D-Fructose <=> ADP + D-Fructose 6-phosphate (R00760, EC 2.7.1.4). Catalysed by fructokinase: DA46_1259.

## Modules complete in this genome
UDP-Glc biosynthesis, Glc => UDP-Glc (M00549)
UDP-Gal biosynthesis, Gal => UDP-Gal (M00554)
UDP-GlcNAc biosynthesis, prokaryotes, Fru-6P => UDP-GlcNAc (M00909)
UDP-MurNAc biosynthesis, Fru-6P => UDP-MurNAc (M00995)
GDP-Man biosynthesis, Fru-6P => GDP-Man (M01000)
